Pathway: Sulfur cycle - Actinoplanes sp. SE50
KEGG pathway acts01320
Organism: Actinoplanes sp. SE50 (Prokaryotes > Bacteria > Actinomycetota > Actinoplanes)
Projected from a reference pathway through KEGG orthologs, so not all of it need apply to this organism.
Class: Pathway map

Sulfur is one of the six most common chemical elements CHNOPS that constitute living organisms. This map shows a biogeochemical cycle of sulfur compounds and how different microorganisms are responsible for chemical transformations under different environments including atmospheric, hydrospheric and lithospheric environments. Details of chemical reactions and responsible enzymes are shown in map00920 for Sulfur metabolism. Here chemical transformations are represented by KEGG modules, including sulfur reduction from elemental sulfur to hydrogen sulfide by sulfur-reducing bacteria and archaea, sulfide oxidation from hydrogen sulfide to elemental sulfur by sulfur-oxidizing phototrophs, sulfur oxidataion from thiosulfate to sulfate by sulfur-oxidizing chemotrophs, dissimilatory sulfate reduction by sulfate-reducing bacteria and archaea, and assimilatory sulfate reduction by both prokaryotes and eukaryotes excluding animals.

Assimilatory sulfate reduction, sulfate => H2S (module M00176, partly present)
(1) Sulfate => Adenylyl sulfate. ATP + Sulfate <=> Diphosphate + Adenylyl sulfate (R00529, EC 2.7.7.4). Catalysed by sulfate adenylyltransferase subunit 1: ACWT_7651; sulfate adenylyltransferase subunit 2: ACWT_7652; sulfate adenylyltransferase: ACWT_0798.
(2) Adenylyl sulfate => 3'-Phosphoadenylyl sulfate. Reaction R00509. No gene is listed for this step.
(3) 3'-Phosphoadenylyl sulfate => Sulfite. Thioredoxin + 3'-Phosphoadenylyl sulfate <=> Thioredoxin disulfide + Sulfite + Adenosine 3',5'-bisphosphate (R02021, EC 1.8.4.8). Catalysed by phosphoadenosine phosphosulfate reductase: ACWT_7430.
(4) Sulfite => Hydrogen sulfide. Hydrogen sulfide + 3 NADP+ + 3 H2O <=> Sulfite + 3 NADPH + 3 H+ (R00858, EC 1.8.1.2). Catalysed by sulfite reductase (NADPH) flavoprotein alpha-component: ACWT_8066. Alternatively: Hydrogen sulfide + 6 Oxidized ferredoxin + 3 H2O <=> Sulfite + 6 Reduced ferredoxin + 6 H+ (R00859, EC 1.8.7.1). Catalysed by sulfite reductase (ferredoxin): ACWT_7432.
